A KEGG organism pathway
Organism: Pseudarthrobacter sp. Fe7 (Prokaryotes > Bacteria > Actinomycetota > Pseudarthrobacter)
Projected from a reference pathway through KEGG orthologs, so not all of it need apply to this organism.
Only part of this genome's gene assignments is listed here. (part 2 of 2)

Further reactions
  1-(2-Carboxyphenylamino)-1-deoxy-D-ribulose 5-phosphate <=> Indoleglycerol phosphate. 1-(2-Carboxyphenylamino)-1-deoxy-D-ribulose 5-phosphate <=> Indoleglycerol phosphate + CO2 + H2O (R03508, EC 4.1.1.48). Catalysed by indole-3-glycerol phosphate synthase: trpC (NG819_16385).
  Indoleglycerol phosphate <=> L-Tryptophan. L-Serine + Indoleglycerol phosphate <=> L-Tryptophan + D-Glyceraldehyde 3-phosphate + H2O (R02722, EC 4.2.1.20). Catalysed by tryptophan synthase alpha chain: trpA.
  D-glycero-beta-D-manno-Heptose 1,7-bisphosphate <=> D-glycero-beta-D-manno-Heptose 1-phosphate. D-glycero-beta-D-manno-Heptose 1,7-bisphosphate + H2O <=> D-glycero-beta-D-manno-Heptose 1-phosphate + Orthophosphate (R05647, EC 3.1.3.82). Catalysed by D-glycero-D-manno-heptose 1,7-bisphosphate phosphatase: NG819_01340.
  3-Oxopropanoate <=> Acetyl-CoA. 3-Oxopropanoate + CoA + NAD+ <=> Acetyl-CoA + CO2 + NADH + H+ (R00705, EC 1.2.1.18, 1.2.1.27). Catalysed by malonate-semialdehyde dehydrogenase (acetylating) / methylmalonate-semialdehyde dehydrogenase: NG819_20700.
  3-Oxopropanoate <=> Acetyl-CoA. 3-Oxopropanoate + CoA + NADP+ <=> Acetyl-CoA + CO2 + NADPH + H+ (R00706, EC 1.2.1.18). Catalysed by malonate-semialdehyde dehydrogenase (acetylating) / methylmalonate-semialdehyde dehydrogenase: NG819_20700.
  Dephospho-CoA <=> CoA. ATP + Dephospho-CoA <=> ADP + CoA (R00130, EC 2.7.1.24). Catalysed by dephospho-CoA kinase: coaE (NG819_14065).
  2-Hydroxy-5-carboxymethylmuconate semialdehyde <=> 5-Carboxymethyl-2-hydroxymuconate. 2-Hydroxy-5-carboxymethylmuconate semialdehyde + NAD+ + H2O <=> 5-Carboxymethyl-2-hydroxymuconate + NADH + H+ (R04418, EC 1.2.1.60). Catalysed by 5-carboxymethyl-2-hydroxymuconic-semialdehyde dehydrogenase: hpaE (NG819_05180).
  Precursor Z <=> Molybdopterin. Precursor Z + 2 Thiocarboxy-[sulfur-carrier protein] <=> Molybdopterin + 2 Sulfur-carrier protein (R09395, EC 2.8.1.12). Catalysed by molybdopterin synthase catalytic subunit: NG819_17650.
  D-Glucose 1-phosphate <=> dTDP-glucose. dTTP + D-Glucose 1-phosphate <=> Diphosphate + dTDP-glucose (R02328, EC 2.7.7.24). Catalysed by glucose-1-phosphate thymidylyltransferase: rfbA (NG819_10925).
  Rhamnosyl-N-acetyl-glucosaminyl-decaprenyl diphosphate + UDP-alpha-D-galactofuranose <=> Glycolipid 3. UDP-alpha-D-galactofuranose + Rhamnosyl-N-acetyl-glucosaminyl-decaprenyl diphosphate <=> UDP + Glycolipid 3 (R12078, EC 2.4.1.287). Catalysed by rhamnopyranosyl-N-acetylglucosaminyl-diphospho-decaprenol beta-1,3/1,4-galactofuranosyltransferase: NG819_11250.
  Glycolipid 3 <=> Glycolipid 4. UDP-alpha-D-galactofuranose + Glycolipid 3 <=> UDP + Glycolipid 4 (R12079, EC 2.4.1.287). Catalysed by rhamnopyranosyl-N-acetylglucosaminyl-diphospho-decaprenol beta-1,3/1,4-galactofuranosyltransferase: NG819_11250.
  GDP <=> GTP. ATP + GDP <=> ADP + GTP (R00330, EC 2.7.4.6). Catalysed by nucleoside-diphosphate kinase: ndk.
  Sulfate <=> Adenylyl sulfate. ATP + Sulfate <=> Diphosphate + Adenylyl sulfate (R00529, EC 2.7.7.4). Catalysed by sulfate adenylyltransferase subunit 2: cysD (NG819_08645).
  (R)-2-Methylmalate <=> 2-Methylmaleate. (R)-2-Methylmalate <=> 2-Methylmaleate + H2O (R03896, EC 4.2.1.35). Catalysed by 3-isopropylmalate/(R)-2-methylmalate dehydratase small subunit: leuD (NG819_11730).
  2-Methylmaleate <=> D-erythro-3-Methylmalate. 2-Methylmaleate + H2O <=> D-erythro-3-Methylmalate (R03898, EC 4.2.1.35). Catalysed by 3-isopropylmalate/(R)-2-methylmalate dehydratase small subunit: leuD.
  GMP <=> Guanosine. GMP + H2O <=> Guanosine + Orthophosphate (R01227, EC 3.1.3.5). Catalysed by 5'-nucleotidase: NG819_00945.
  4-Amino-5-hydroxymethyl-2-methylpyrimidine diphosphate + 4-Methyl-5-(2-phosphooxyethyl)thiazole <=> Thiamin monophosphate. 4-Amino-5-hydroxymethyl-2-methylpyrimidine diphosphate + 4-Methyl-5-(2-phosphooxyethyl)thiazole <=> Diphosphate + Thiamin monophosphate (R03223, EC 2.5.1.3). Catalysed by thiamine-phosphate pyrophosphorylase: thiE.
  D-glycero-alpha-D-manno-Heptose 1,7-bisphosphate <=> D-glycero-alpha-D-manno-Heptose 1-phosphate. D-glycero-alpha-D-manno-Heptose 1,7-bisphosphate + H2O <=> D-glycero-alpha-D-manno-Heptose 1-phosphate + Orthophosphate (R09771, EC 3.1.3.83). Catalysed by D-glycero-D-manno-heptose 1,7-bisphosphate phosphatase: NG819_01340.
  3-Methyl-2-oxobutanoic acid + Acetyl-CoA <=> alpha-Isopropylmalate. alpha-Isopropylmalate + CoA <=> Acetyl-CoA + 3-Methyl-2-oxobutanoic acid + H2O (R01213, EC 2.3.3.13). Catalysed by 2-isopropylmalate synthase: leuA (NG819_13275).
  alpha-Isopropylmalate <=> 2-Isopropylmaleate + H2O (R03968, EC 4.2.1.33). Catalysed by 3-isopropylmalate/(R)-2-methylmalate dehydratase small subunit: leuD.
  (2R,3S)-3-Isopropylmalate <=> 2-Isopropylmaleate + H2O (R04001, EC 4.2.1.33). Catalysed by 3-isopropylmalate/(R)-2-methylmalate dehydratase small subunit: leuD.
  Betaine aldehyde <=> Betaine. Betaine aldehyde + NAD+ + H2O <=> Betaine + NADH + 2 H+ (R02565, EC 1.2.1.8). Catalysed by betaine-aldehyde dehydrogenase: NG819_08735.
  Betaine aldehyde <=> Betaine. Betaine aldehyde + NADP+ + H2O <=> Betaine + NADPH + 2 H+ (R02566, EC 1.2.1.8). Catalysed by betaine-aldehyde dehydrogenase: NG819_08735.
  Nitrite <=> Ammonia. Ammonia + 3 NAD+ + 2 H2O <=> Nitrite + 3 NADH + 3 H+ (R00787, EC 1.7.1.15). Catalysed by nitrite reductase (NADH) large subunit: nirB (NG819_18520); nitrite reductase (NADH) small subunit: nirD (NG819_18515).
  Hexadecanoic acid <=> Palmitoyl-CoA. ATP + Hexadecanoic acid + CoA <=> AMP + Palmitoyl-CoA + Diphosphate (R01280, EC 6.2.1.3). Catalysed by long-chain-fatty-acid---CoA ligase: NG819_17130.
  L-Glutamate <=> L-Glutamine. L-Glutamine + H2O <=> L-Glutamate + Ammonia (R00256, EC 3.5.1.2). Catalysed by phosphoribosylformylglycinamidine synthase subunit PurQ / glutaminase: purQ.
  Pyruvate <=> (S)-Lactate. (S)-Lactate + 2 Ferricytochrome c <=> Pyruvate + 2 Ferrocytochrome c + 2 H+ (R00196, EC 1.1.2.3). Catalysed by L-lactate dehydrogenase (cytochrome): NG819_07975.
  Acetate <=> Acetyl adenylate. ATP + Acetate <=> Diphosphate + Acetyl adenylate (R00316, EC 6.2.1.1). Catalysed by acetyl-CoA synthetase: acs.
  Acetyl adenylate <=> Acetyl-CoA. Acetyl adenylate + CoA <=> AMP + Acetyl-CoA (R00236, EC 6.2.1.1). Catalysed by acetyl-CoA synthetase: acs.
  Oxaloacetate <=> Pyruvate. Oxaloacetate + 2 Sodium cation <=> Pyruvate + CO2 + 2 Sodium cation (R12212, EC 7.2.4.2). Catalysed by oxaloacetate decarboxylase (Na+ extruding) subunit alpha: NG819_16195.
  D-Glutamate <=> D-Glutamine. D-Glutamine + H2O <=> D-Glutamate + Ammonia (R01579, EC 3.5.1.2). Catalysed by phosphoribosylformylglycinamidine synthase subunit PurQ / glutaminase: purQ.
  Succinate semialdehyde <=> 2,4-Dihydroxyhept-2-enedioate. Succinate semialdehyde + Pyruvate <=> 2,4-Dihydroxyhept-2-enedioate (R01647, EC 4.1.2.52). Catalysed by 4-hydroxy-2-oxoheptanedioate aldolase: NG819_19580.
  2-Hydroxy-6-oxoocta-2,4,7-trienoate <=> 3-Vinylcatechol. 3-Vinylcatechol + Oxygen <=> 2-Hydroxy-6-oxoocta-2,4,7-trienoate (R05404, EC 1.13.11.2). Catalysed by catechol 2,3-dioxygenase: NG819_11880.
  (S)-Methylmalonate semialdehyde <=> Propanoyl-CoA. (S)-Methylmalonate semialdehyde + CoA + NAD+ <=> Propanoyl-CoA + CO2 + NADH + H+ (R00935, EC 1.2.1.27). Catalysed by malonate-semialdehyde dehydrogenase (acetylating) / methylmalonate-semialdehyde dehydrogenase: NG819_20700.
  D-Fructose 6-phosphate <=> D-Fructose 1,6-bisphosphate. Diphosphate + D-Fructose 6-phosphate <=> Orthophosphate + D-Fructose 1,6-bisphosphate (R00764, EC 2.7.1.90). Catalysed by ATP-dependent phosphofructokinase / diphosphate-dependent phosphofructokinase: NG819_09295, NG819_11020.
  Xanthosine 5'-phosphate <=> Xanthosine. Xanthosine 5'-phosphate + H2O <=> Xanthosine + Orthophosphate (R02719, EC 3.1.3.5). Catalysed by 5'-nucleotidase: NG819_00945.
  Deoxyguanosine <=> dGMP. dGMP + H2O <=> Deoxyguanosine + Orthophosphate (R01968, EC 3.1.3.5). Catalysed by 5'-nucleotidase: NG819_00945.
  Dihydrofolate <=> Folate. Dihydrofolate + NAD+ <=> Folate + NADH + H+ (R02235, EC 1.5.1.3). Catalysed by dihydrofolate reductase: NG819_09215.
  Folate <=> Tetrahydrofolate. Tetrahydrofolate + 2 NAD+ <=> Folate + 2 NADH + 2 H+ (R00937, EC 1.5.1.3). Catalysed by dihydrofolate reductase: NG819_09215.
  Folate <=> Tetrahydrofolate. Tetrahydrofolate + 2 NADP+ <=> Folate + 2 NADPH + 2 H+ (R00940, EC 1.5.1.3). Catalysed by dihydrofolate reductase: NG819_09215.
  Dihydrofolate <=> Folate. Dihydrofolate + NADP+ <=> Folate + NADPH + H+ (R02236, EC 1.5.1.3). Catalysed by dihydrofolate reductase: NG819_09215.
  dAMP <=> Deoxyadenosine. dAMP + H2O <=> Deoxyadenosine + Orthophosphate (R02088, EC 3.1.3.5). Catalysed by 5'-nucleotidase: NG819_00945.
  3-Methyl-2-oxobutanoic acid <=> L-Valine. L-Valine + Pyruvate <=> 3-Methyl-2-oxobutanoic acid + L-Alanine (R01215, EC 2.6.1.66). Catalysed by alanine-synthesizing transaminase: NG819_03820.
  3-Methyl-2-oxobutanoic acid <=> [Dihydrolipoyllysine-residue (2-methylpropanoyl)transferase] S-(2-methylpropanoyl)dihydrolipoyllysine. 3-Methyl-2-oxobutanoic acid + Enzyme N6-(lipoyl)lysine <=> [Dihydrolipoyllysine-residue (2-methylpropanoyl)transferase] S-(2-methylpropanoyl)dihydrolipoyllysine + CO2 (R01701, EC 1.2.4.4). Catalysed by 2-oxoisovalerate dehydrogenase E1 component subunit alpha: pdhA.
  2-Oxobutanoate <=> 2-(alpha-Hydroxypropyl)thiamine diphosphate. 2-Oxobutanoate + Thiamin diphosphate <=> 2-(alpha-Hydroxypropyl)thiamine diphosphate + CO2 (R10996, EC 1.2.4.4). Catalysed by 2-oxoisovalerate dehydrogenase E1 component subunit alpha: pdhA.
  2-(alpha-Hydroxypropyl)thiamine diphosphate <=> Enzyme N6-(S-propyldihydrolipoyl)lysine. 2-(alpha-Hydroxypropyl)thiamine diphosphate + Enzyme N6-(lipoyl)lysine <=> Enzyme N6-(S-propyldihydrolipoyl)lysine + Thiamin diphosphate (R10997, EC 1.2.4.4). Catalysed by 2-oxoisovalerate dehydrogenase E1 component subunit alpha: pdhA.
  (S)-3-Methyl-2-oxopentanoic acid <=> [Dihydrolipoyllysine-residue (2-methylpropanoyl)transferase] S-(2-methylbutanoyl)dihydrolipoyllysine. (S)-3-Methyl-2-oxopentanoic acid + Enzyme N6-(lipoyl)lysine <=> [Dihydrolipoyllysine-residue (2-methylpropanoyl)transferase] S-(2-methylbutanoyl)dihydrolipoyllysine + CO2 (R04225, EC 1.2.4.4). Catalysed by 2-oxoisovalerate dehydrogenase E1 component subunit alpha: pdhA.
  alpha-D-Glucose <=> beta-D-Glucose (R01602, EC 5.1.3.3). Catalysed by aldose 1-epimerase: NG819_08960.
  CMP <=> Cytidine. CMP + H2O <=> Cytidine + Orthophosphate (R00511, EC 3.1.3.5). Catalysed by 5'-nucleotidase: NG819_00945.
  CDP <=> CMP. ATP + CMP <=> ADP + CDP (R00512, EC 2.7.4.25). Catalysed by CMP/dCMP kinase: cmk (NG819_17195).
  L-Serine <=> 5,10-Methylenetetrahydromethanopterin. L-Serine + 5,6,7,8-Tetrahydromethanopterin <=> 5,10-Methylenetetrahydromethanopterin + Glycine + H2O (R09099, EC 2.1.2.1). Catalysed by glycine hydroxymethyltransferase: NG819_01510.
  Heme O <=> Heme A. Heme O + H2O + 2 Acceptor <=> Heme A + 2 Reduced acceptor (R07412, EC 1.17.99.9). Catalysed by heme a synthase: NG819_13905.
  UMP <=> Uridine. UMP + H2O <=> Uridine + Orthophosphate (R00963, EC 3.1.3.5). Catalysed by 5'-nucleotidase: NG819_00945.
  Links Ubiquinol and Ubiquinone. 2 Ubiquinol + Oxygen + 4 H+ <=> 2 Ubiquinone + 2 H2O + 4 H+ (R11325, EC 7.1.1.7). Catalysed by cytochrome bd ubiquinol oxidase subunit II: cydB (NG819_16780).
  meso-2,6-Diaminoheptanedioate <=> UDP-N-acetylmuramoyl-L-alanyl-gamma-D-glutamyl-meso-2,6-diaminopimelate. ATP + UDP-N-acetylmuramoyl-L-alanyl-D-glutamate + meso-2,6-Diaminoheptanedioate <=> ADP + Orthophosphate + UDP-N-acetylmuramoyl-L-alanyl-gamma-D-glutamyl-meso-2,6-diaminopimelate (R02788, EC 6.3.2.13). Catalysed by UDP-N-acetylmuramoyl-L-alanyl-D-glutamate--2,6-diaminopimelate ligase: NG819_17040.
  UDP-N-acetylmuramoyl-L-alanyl-D-glutamyl-6-carboxy-L-lysyl-D-alanyl-D-alanine <=> Undecaprenyl-diphospho-N-acetylmuramoyl-L-alanyl-D-glutamyl-meso-2,6-diaminopimeloyl-D-alanyl-D-alanine. UDP-N-acetylmuramoyl-L-alanyl-D-glutamyl-6-carboxy-L-lysyl-D-alanyl-D-alanine + di-trans,poly-cis-Undecaprenyl phosphate <=> UMP + Undecaprenyl-diphospho-N-acetylmuramoyl-L-alanyl-D-glutamyl-meso-2,6-diaminopimeloyl-D-alanyl-D-alanine (R05630, EC 2.7.8.13). Catalysed by phospho-N-acetylmuramoyl-pentapeptide-transferase: mraY (NG819_17030).
  Undecaprenyl-diphospho-N-acetylmuramoyl-L-alanyl-D-glutamyl-meso-2,6-diaminopimeloyl-D-alanyl-D-alanine <=> Undecaprenyl-diphospho-N-acetylmuramoyl-(N-acetylglucosamine)-L-alanyl-D-glutamyl-meso-2,6-diaminopimeloyl-D-alanyl-D-alanine. Undecaprenyl-diphospho-N-acetylmuramoyl-L-alanyl-D-glutamyl-meso-2,6-diaminopimeloyl-D-alanyl-D-alanine + UDP-N-acetyl-alpha-D-glucosamine <=> Undecaprenyl-diphospho-N-acetylmuramoyl-(N-acetylglucosamine)-L-alanyl-D-glutamyl-meso-2,6-diaminopimeloyl-D-alanyl-D-alanine + UDP (R05032, EC 2.4.1.227). Catalysed by UDP-N-acetylglucosamine--N-acetylmuramyl-(pentapeptide) pyrophosphoryl-undecaprenol N-acetylglucosamine transferase: murG (NG819_17015).
  cis-1,2-Dihydroxy-4-methylcyclohexa-3,5-diene-1-carboxylate <=> 4-Methylcatechol. cis-1,2-Dihydroxy-4-methylcyclohexa-3,5-diene-1-carboxylate + NADP+ <=> 4-Methylcatechol + CO2 + NADPH + H+ (R05293, EC 1.3.1.67). Catalysed by dihydroxycyclohexadiene carboxylate dehydrogenase: NG819_14460.
  Nicotinate D-ribonucleotide <=> Nicotinate D-ribonucleoside. Nicotinate D-ribonucleotide + H2O <=> Nicotinate D-ribonucleoside + Orthophosphate (R03346, EC 3.1.3.5). Catalysed by 5'-nucleotidase: NG819_00945.
  dCDP <=> dCMP. ATP + dCMP <=> ADP + dCDP (R01665, EC 2.7.4.25). Catalysed by CMP/dCMP kinase: cmk.
  Links Enzyme N6-(lipoyl)lysine + 4-Methyl-2-oxopentanoate and [Dihydrolipoyllysine-residue (2-methylpropanoyl)transferase] S-(3-methylbutanoyl)dihydrolipoyllysine. 4-Methyl-2-oxopentanoate + Enzyme N6-(lipoyl)lysine <=> [Dihydrolipoyllysine-residue (2-methylpropanoyl)transferase] S-(3-methylbutanoyl)dihydrolipoyllysine + CO2 (R01702, EC 1.2.4.4). Catalysed by 2-oxoisovalerate dehydrogenase E1 component subunit alpha: pdhA.
  L-Alanine <=> Pyruvate. L-Alanine + NAD+ + H2O <=> Pyruvate + Ammonia + NADH + H+ (R00396, EC 1.4.1.1). Catalysed by alanine dehydrogenase: ald (NG819_04165).
  2,3-Dihydroxytoluene <=> 2-Hydroxy-6-keto-2,4-heptadienoate. 2,3-Dihydroxytoluene + Oxygen <=> 2-Hydroxy-6-keto-2,4-heptadienoate (R04089, EC 1.13.11.2). Catalysed by catechol 2,3-dioxygenase: NG819_11880.
  Formate <=> CO2. Formate + NAD+ <=> H+ + CO2 + NADH (R00519, EC 1.17.1.9). Catalysed by formate dehydrogenase iron-sulfur subunit: NG819_14345.
  Indole <=> L-Tryptophan. L-Serine + Indole <=> L-Tryptophan + H2O (R00674, EC 4.2.1.20). Catalysed by tryptophan synthase alpha chain: trpA.
  Thiamine <=> 5-(2-Hydroxyethyl)-4-methylthiazole + 4-Amino-5-hydroxymethyl-2-methylpyrimidine. Thiamine + H2O <=> 4-Amino-5-hydroxymethyl-2-methylpyrimidine + 5-(2-Hydroxyethyl)-4-methylthiazole + H+ (R02133, EC 3.5.99.2). Catalysed by thiaminase (transcriptional activator TenA): NG819_14720.
  4-Amino-5-aminomethyl-2-methylpyrimidine <=> 4-Amino-5-hydroxymethyl-2-methylpyrimidine. 4-Amino-5-aminomethyl-2-methylpyrimidine + H2O <=> 4-Amino-5-hydroxymethyl-2-methylpyrimidine + Ammonia (R09993, EC 3.5.99.2). Catalysed by thiaminase (transcriptional activator TenA): NG819_14720.
  Thymidine <=> dTMP. dTMP + H2O <=> Thymidine + Orthophosphate (R01569, EC 3.1.3.5). Catalysed by 5'-nucleotidase: NG819_00945.
  Urea <=> HCO3-. Urea + 2 H2O <=> HCO3- + 2 Ammonia (R13420, EC 3.5.1.5). Catalysed by urease subunit gamma: NG819_02025.
  Starch <=> Dextrin. Starch <=> Dextrin + Maltose (R02112, EC 3.2.1.1). Catalysed by maltose alpha-D-glucosyltransferase / alpha-amylase: treS (NG819_21240).
  Maltodextrin <=> Maltose. Maltodextrin + H2O <=> Maltose (R11262, EC 3.2.1.1). Catalysed by maltose alpha-D-glucosyltransferase / alpha-amylase: treS.
  Maltose <=> alpha,alpha-Trehalose (R01557, EC 5.4.99.16). Catalysed by maltose alpha-D-glucosyltransferase / alpha-amylase: treS.
  Tetrahydrobiopterin <=> 7,8-Dihydrobiopterin. Tetrahydrobiopterin + NADP+ <=> 7,8-Dihydrobiopterin + NADPH + H+ (R11765, EC 1.5.1.3). Catalysed by dihydrofolate reductase: NG819_09215.
  5-Oxoproline <=> L-Glutamate. ATP + 5-Oxoproline + 2 H2O <=> ADP + Orthophosphate + L-Glutamate (R00251, EC 3.5.2.9). Catalysed by 5-oxoprolinase (ATP-hydrolysing) subunit A: pxpA (NG819_14990).
  Propanoate <=> Propanoyl-CoA. ATP + Propanoate + CoA <=> AMP + Diphosphate + Propanoyl-CoA (R00925, EC 6.2.1.1). Catalysed by acetyl-CoA synthetase: acs.
  D-Tagatose 6-phosphate <=> D-Tagatose 1,6-bisphosphate. D-Tagatose 6-phosphate + ATP <=> D-Tagatose 1,6-bisphosphate + ADP (R03236, EC 2.7.1.11). Catalysed by ATP-dependent phosphofructokinase / diphosphate-dependent phosphofructokinase: NG819_09295, NG819_11020.
  Glycerone <=> Glycerone phosphate. Phosphoenolpyruvate + Glycerone <=> Pyruvate + Glycerone phosphate (R01012, EC 2.7.1.121). Catalysed by phosphoenolpyruvate---glycerone phosphotransferase subunit DhaM: dhaM (NG819_02195).
  sn-Glycerol 3-phosphate <=> Glycerone phosphate. sn-Glycerol 3-phosphate + NAD+ <=> Glycerone phosphate + NADH + H+ (R00842, EC 1.1.1.94). Catalysed by glycerol-3-phosphate dehydrogenase (NAD(P)+): NG819_11745.
  sn-Glycerol 3-phosphate <=> Glycerone phosphate. sn-Glycerol 3-phosphate + NADP+ <=> Glycerone phosphate + NADPH + H+ (R00844, EC 1.1.1.94). Catalysed by glycerol-3-phosphate dehydrogenase (NAD(P)+): NG819_11745.
  CDP-diacylglycerol <=> Phosphatidylglycerophosphate. CDP-diacylglycerol + sn-Glycerol 3-phosphate <=> CMP + Phosphatidylglycerophosphate (R01801, EC 2.7.8.5). Catalysed by CDP-diacylglycerol---glycerol-3-phosphate 3-phosphatidyltransferase: pgsA (NG819_17605).
  CDP-diacylglycerol + Phosphatidylglycerol <=> Cardiolipin. Phosphatidylglycerol + CDP-diacylglycerol <=> Cardiolipin + CMP (R02030, EC 2.7.8.41). Catalysed by cardiolipin synthase (CMP-forming): NG819_18035.
  D-Ornithine <=> D-Arginine. D-Arginine + H2O <=> D-Ornithine + Urea (R02458, EC 3.5.3.10). Catalysed by guanidinobutyrase / D-arginase: speB (NG819_20630).
  Glutathione disulfide <=> Glutathione. Hydrogen peroxide + 2 Glutathione <=> Glutathione disulfide + 2 H2O (R00274, EC 1.11.1.9). Catalysed by glutathione peroxidase: NG819_00735.
  (R)-Malate <=> Pyruvate. (R)-Malate + NAD+ <=> Pyruvate + CO2 + NADH + H+ (R00215, EC 1.1.1.83). Catalysed by tartrate dehydrogenase/decarboxylase / D-malate dehydrogenase: NG819_05210.
  ITP <=> IDP. ATP + IDP <=> ADP + ITP (R00722, EC 2.7.4.6). Catalysed by nucleoside-diphosphate kinase: ndk.
  Deoxycytidine <=> dCMP. dCMP + H2O <=> Deoxycytidine + Orthophosphate (R01664, EC 3.1.3.5). Catalysed by 5'-nucleotidase: NG819_00945.
  Nicotinamide-beta-riboside <=> Nicotinamide D-ribonucleotide. Nicotinamide D-ribonucleotide + H2O <=> Nicotinamide-beta-riboside + Orthophosphate (R02323, EC 3.1.3.5). Catalysed by 5'-nucleotidase: NG819_00945.
  Nicotinamide D-ribonucleotide <=> NAD+. ATP + Nicotinamide D-ribonucleotide <=> Diphosphate + NAD+ (R00137, EC 2.7.7.18). Catalysed by nicotinate-nucleotide adenylyltransferase: nadD.
  Deoxyuridine <=> dUMP. dUMP + H2O <=> Deoxyuridine + Orthophosphate (R02102, EC 3.1.3.5). Catalysed by 5'-nucleotidase: NG819_00945.
  UDPMurNAc(oyl-L-Ala-D-gamma-Glu-L-Lys-D-Ala-D-Ala) <=> MurAc(oyl-L-Ala-D-gamma-Glu-L-Lys-D-Ala-D-Ala)-diphospho-undecaprenol. UDPMurNAc(oyl-L-Ala-D-gamma-Glu-L-Lys-D-Ala-D-Ala) + di-trans,poly-cis-Undecaprenyl phosphate <=> UMP + MurAc(oyl-L-Ala-D-gamma-Glu-L-Lys-D-Ala-D-Ala)-diphospho-undecaprenol (R05629, EC 2.7.8.13). Catalysed by phospho-N-acetylmuramoyl-pentapeptide-transferase: mraY.
  MurAc(oyl-L-Ala-D-gamma-Glu-L-Lys-D-Ala-D-Ala)-diphospho-undecaprenol <=> Undecaprenyl-diphospho-N-acetylmuramoyl-(N-acetylglucosamine)-L-alanyl-gamma-D-glutamyl-L-lysyl-D-alanyl-D-alanine. MurAc(oyl-L-Ala-D-gamma-Glu-L-Lys-D-Ala-D-Ala)-diphospho-undecaprenol + UDP-N-acetyl-alpha-D-glucosamine <=> Undecaprenyl-diphospho-N-acetylmuramoyl-(N-acetylglucosamine)-L-alanyl-gamma-D-glutamyl-L-lysyl-D-alanyl-D-alanine + UDP (R05662, EC 2.4.1.227). Catalysed by UDP-N-acetylglucosamine--N-acetylmuramyl-(pentapeptide) pyrophosphoryl-undecaprenol N-acetylglucosamine transferase: murG.
  UDP-N-acetylmuramoyl-L-alanine <=> UDP-N-acetylmuramate. ATP + UDP-N-acetylmuramate + L-Alanine <=> ADP + Orthophosphate + UDP-N-acetylmuramoyl-L-alanine (R03193, EC 6.3.2.8). Catalysed by UDP-N-acetylmuramate--alanine ligase: murC (NG819_17010).
  3-Carboxy-cis,cis-muconate <=> 3,4-Dihydroxybenzoate. 3,4-Dihydroxybenzoate + Oxygen <=> 3-Carboxy-cis,cis-muconate (R01631, EC 1.13.11.3). Catalysed by protocatechuate 3,4-dioxygenase, alpha subunit: pcaG (NG819_03860).
  D-Allose 6-phosphate <=> D-Allulose 6-phosphate (R09030, EC 5.3.1.6). Catalysed by ribose 5-phosphate isomerase B: NG819_12225.
  Hydrogen selenide <=> Selenophosphoric acid. ATP + Hydrogen selenide + H2O <=> AMP + Selenophosphoric acid + Orthophosphate (R03595, EC 2.7.9.3). Catalysed by selenide, water dikinase: selD (NG819_14335).
  Glutaminyl-tRNA <=> L-Glutamyl-tRNA(Gln). Glutaminyl-tRNA + L-Glutamate + Orthophosphate + ADP <=> L-Glutamyl-tRNA(Gln) + L-Glutamine + ATP + H2O (R03905, EC 6.3.5.7). Catalysed by aspartyl-tRNA(Asn)/glutamyl-tRNA(Gln) amidotransferase subunit C: gatC (NG819_18255).
  L-Selenomethionine <=> Selenomethionyl-tRNA(Met). ATP + L-Selenomethionine + tRNA(Met) <=> AMP + Diphosphate + Selenomethionyl-tRNA(Met) (R04773, EC 6.1.1.10). Catalysed by methionyl-tRNA synthetase: metG (NG819_11640).
  Chloroacetic acid <=> Glycolate. Chloroacetic acid + H2O <=> Glycolate + Hydrochloric acid (R05287, EC 3.8.1.2). Catalysed by 2-haloacid dehalogenase: NG819_07535.
  4-Chlorocatechol <=> 5-Chloro-2-hydroxymuconic semialdehyde. 4-Chlorocatechol + Oxygen <=> 5-Chloro-2-hydroxymuconic semialdehyde (R05406, EC 1.13.11.2). Catalysed by catechol 2,3-dioxygenase: NG819_11880.
  (R,R)-Tartaric acid <=> 2-Hydroxy-3-oxosuccinate. (R,R)-Tartaric acid + NAD+ <=> 2-Hydroxy-3-oxosuccinate + NADH + H+ (R06180, EC 1.1.1.93). Catalysed by tartrate dehydrogenase/decarboxylase / D-malate dehydrogenase: NG819_05210.
  5-Fluorocyclohexadiene-cis,cis-1,2-diol-1-carboxylate <=> 4-Fluorocatechol. 5-Fluorocyclohexadiene-cis,cis-1,2-diol-1-carboxylate + NAD+ <=> 4-Fluorocatechol + NADH + CO2 + H+ (R08112, EC 1.3.1.25). Catalysed by dihydroxycyclohexadiene carboxylate dehydrogenase: NG819_14460.
  4-Fluorocyclohexadiene-cis,cis-1,2-diol-1-carboxylate <=> 4-Fluorocatechol. 4-Fluorocyclohexadiene-cis,cis-1,2-diol-1-carboxylate + NAD+ <=> 4-Fluorocatechol + NADH + CO2 + H+ (R08113, EC 1.3.1.25). Catalysed by dihydroxycyclohexadiene carboxylate dehydrogenase: NG819_14460.

Other genes on the map
  atpB (NG819_11270): F-type H+-transporting ATPase subunit a [K02108]
  NG819_11280: F0F1 ATP synthase subunit B [K02109]
  ctaD (NG819_13320): cytochrome c oxidase subunit I [K02274; EC 7.1.1.9]
  NG819_09785: M15 family metallopeptidase [K07260; EC 3.4.17.14]

Name of this pathway: Metabolic pathways - Pseudarthrobacter sp. Fe7
KEGG pathway psfe01100

Modules complete in this genome
  Shikimate pathway, phosphoenolpyruvate + erythrose-4P => chorismate (M00022)
  beta-Oxidation, acyl-CoA synthesis (M00086)
  Lipoic acid biosynthesis, plants and bacteria, octanoyl-ACP => dihydrolipoyl-E2/H (M00881)
